workspaceFinalTests12thSep (franciscozorrilla/Chalmers-iGEM2018): Peroxisome
Organism: an organism or community that the file does not name
67 reactions and 22 genes.

1. acetyl-CoA C-acyltransferase (palmitoyl-CoA), EC 2.3.1.16
   3-oxooctadecanoyl-CoA + CoA -> acetyl-CoA + palmitoyl-CoA  (system)
   Genes: KQC43355.1
   Note: Reaction included by getModelFromHomology

2. carnitine O-acetyltransferase, EC 2.3.1.7
   (R)-carnitine + acetyl-CoA -> CoA + O-acetylcarnitine  (system)
   Genes: KQC41731.1 or KQC44336.1 or KQC45773.1 or KQC45808.1
   Note: Reaction included by getModelFromHomology

3. carnitine O-acetyltransferase, EC 2.3.1.7
   CoA + O-acetylcarnitine -> (R)-carnitine + acetyl-CoA  (system)
   Genes: KQC41731.1
   Note: Reaction included by getModelFromHomology

4. acyl-CoA oxidase (hexadecanoyl-CoA), EC 1.3.3.6
   oxygen + palmitoyl-CoA -> hexadec-2-enoyl-CoA + hydrogen peroxide  (system)
   Genes: KQC44054.1
   Note: Reaction included by getModelFromHomology

5. fatty-acid--CoA ligase (hexadecanoate), EC 6.2.1.3
   ATP + CoA + palmitate <-> AMP + diphosphate + palmitoyl-CoA  (system)
   Genes: KQC40859.1 or KQC41996.1 or KQC43218.1 or KQC44326.1
   Note: Reaction included by getModelFromHomology

6. acetyl-CoA C-acyltransferase (tetracosanoyl-CoA), EC 2.3.1.16
   3-oxohexacosanoyl-CoA + CoA -> acetyl-CoA + tetracosanoyl-CoA  (system)
   Genes: KQC43355.1
   Note: Reaction included by getModelFromHomology

7. fatty-acid--CoA ligase (lignoceric acid), cell envelope, EC 6.2.1.3
   ATP + CoA + lignoceric acid <-> AMP + diphosphate + tetracosanoyl-CoA  (system)
   Genes: KQC40859.1 or KQC41996.1 or KQC43218.1 or KQC45457.1
   Note: Reaction included by getModelFromHomology

8. acyl-CoA oxidase (tetracosanoyl-CoA), EC 1.3.3.6
   oxygen + tetracosanoyl-CoA -> hydrogen peroxide + trans-tetracos-2-enoyl-CoA  (system)
   Genes: KQC44054.1
   Note: Reaction included by getModelFromHomology

9. acetyl-CoA C-acyltransferase (myristoyl-CoA), EC 2.3.1.16
   3-oxopalmitoyl-CoA + CoA -> acetyl-CoA + myristoyl-CoA  (system)
   Genes: KQC43355.1
   Note: Reaction included by getModelFromHomology

10. acyl-CoA oxidase (tetradecanoyl-CoA), EC 1.3.3.6
   myristoyl-CoA + oxygen -> hydrogen peroxide + trans-tetradec-2-enoyl-CoA  (system)
   Genes: KQC44054.1
   Note: Reaction included by getModelFromHomology

11. fatty-acid--CoA ligase (tetradecanoate), EC 6.2.1.3
   ATP + CoA + myristate <-> AMP + diphosphate + myristoyl-CoA  (system)
   Genes: KQC40859.1 or KQC41996.1 or KQC43218.1 or KQC44326.1
   Note: Reaction included by getModelFromHomology

12. acetyl-CoA C-acyltransferase (lauroyl-CoA), EC 2.3.1.16
   3-oxotetradecanoyl-CoA + CoA -> acetyl-CoA + lauroyl-CoA  (system)
   Genes: KQC43355.1
   Note: Reaction included by getModelFromHomology

13. acyl-CoA oxidase (dodecanoyl-CoA), EC 1.3.3.6
   lauroyl-CoA + oxygen -> hydrogen peroxide + trans-dodec-2-enoyl-CoA  (system)
   Genes: KQC44054.1
   Note: Reaction included by getModelFromHomology

14. fatty-acid--CoA ligase (dodecanoate), EC 6.2.1.3
   ATP + CoA + laurate <-> AMP + diphosphate + lauroyl-CoA  (system)
   Genes: KQC40859.1 or KQC41996.1 or KQC43218.1 or KQC44326.1
   Note: Reaction included by getModelFromHomology

15. acetyl-CoA C-acyltransferase (octanoyl-CoA), EC 2.3.1.16
   3-oxodecanoyl-CoA + CoA -> acetyl-CoA + octanoyl-CoA  (system)
   Genes: KQC43355.1
   Note: Reaction included by getModelFromHomology

16. fatty-acid--CoA ligase (octanoate), EC 6.2.1.3
   ATP + CoA + octanoate <-> AMP + diphosphate + octanoyl-CoA  (system)
   Genes: KQC44326.1
   Note: Reaction included by getModelFromHomology

17. acyl-CoA oxidase (octanoyl-CoA), EC 1.3.3.6
   octanoyl-CoA + oxygen -> hydrogen peroxide + trans-oct-2-enoyl-CoA  (system)
   Genes: KQC44054.1
   Note: Reaction included by getModelFromHomology

18. acetyl-CoA C-acyltransferase (decanoyl-CoA), EC 2.3.1.16
   3-oxolauroyl-CoA + CoA -> acetyl-CoA + decanoyl-CoA  (system)
   Genes: KQC43355.1
   Note: Reaction included by getModelFromHomology

19. acyl-CoA oxidase (decanoyl-CoA), EC 1.3.3.6
   decanoyl-CoA + oxygen -> hydrogen peroxide + trans-dec-2-enoyl-CoA  (system)
   Genes: KQC44054.1
   Note: Reaction included by getModelFromHomology

20. fatty-acid--CoA ligase (decanoate), EC 6.2.1.3
   ATP + CoA + decanoate <-> AMP + decanoyl-CoA + diphosphate  (system)
   Genes: KQC44326.1
   Note: Reaction included by getModelFromHomology

21. alanine glyoxylate aminotransferase, EC 2.6.1.44
   glyoxylate + L-alanine -> L-glycine + pyruvate  (system)
   Genes: KQC44185.1
   Note: Reaction included by getModelFromHomology

22. catalase, EC 1.11.1.6
   2 hydrogen peroxide -> 2 H2O + oxygen  (system)
   Genes: KQC43801.1 or KQC44730.1
   Note: Reaction included by getModelFromHomology

23. mevalonate kinase (atp), EC 2.7.1.36
   (R)-mevalonate + ATP -> (R)-5-phosphomevalonic acid + ADP + H+  (system)
   Genes: KQC41958.1
   Note: Reaction included by getModelFromHomology

24. mevalonate kinase (ctp), EC 2.7.1.36
   (R)-mevalonate + CTP -> (R)-5-phosphomevalonic acid + CDP + H+  (system)
   Genes: KQC41958.1
   Note: Reaction included by getModelFromHomology

25. mevalonate kinase (gtp), EC 2.7.1.36
   (R)-mevalonate + GTP -> (R)-5-phosphomevalonic acid + GDP + H+  (system)
   Genes: KQC41958.1
   Note: Reaction included by getModelFromHomology

26. mevalonate kinase (UTP), EC 2.7.1.36
   (R)-mevalonate + UTP -> (R)-5-phosphomevalonic acid + H+ + UDP  (system)
   Genes: KQC41958.1
   Note: Reaction included by getModelFromHomology

27. NAD diphosphatase, EC 3.6.1.22
   H2O + NAD -> AMP + 2 H+ + NMN  (system)
   Genes: KQC43937.1
   Note: Reaction included by getModelFromHomology

28. fatty-acid--CoA ligase (hexadecenoate), ER membrane, EC 6.2.1.3
   ATP + CoA + palmitoleate <-> AMP + diphosphate + palmitoleoyl-CoA(4-)  (system)
   Genes: KQC40859.1 or KQC41996.1 or KQC43218.1 or KQC44326.1
   Note: Reaction included by getModelFromHomology

29. acyl-CoA oxidase (palmitoleoyl-CoA), EC 1.3.3.6
   oxygen + palmitoleoyl-CoA(4-) -> hydrogen peroxide + trans-2,cis-9-hexadecadienoyl-CoA  (system)
   Genes: KQC44054.1
   Note: Reaction included by getModelFromHomology

30. fatty-acid--CoA ligase (octadecanoate), ER membrane, EC 6.2.1.3
   ATP + CoA + stearate <-> AMP + diphosphate + stearoyl-CoA  (system)
   Genes: KQC40859.1 or KQC41996.1 or KQC43218.1 or KQC44326.1
   Note: Reaction included by getModelFromHomology

31. acyl-CoA oxidase (octadecanoyl-CoA), EC 1.3.3.6
   oxygen + stearoyl-CoA -> hydrogen peroxide + trans-octadec-2-enoyl-CoA  (system)
   Genes: KQC44054.1
   Note: Reaction included by getModelFromHomology

32. fatty-acid--CoA ligase (octadecenoate), ER membrane, EC 6.2.1.3
   ATP + CoA + oleate <-> AMP + diphosphate + oleoyl-CoA  (system)
   Genes: KQC40859.1 or KQC41996.1 or KQC43218.1 or KQC44326.1
   Note: Reaction included by getModelFromHomology

33. acyl-CoA oxidase (oleoyl-CoA), EC 1.3.3.6
   oleoyl-CoA + oxygen -> hydrogen peroxide + trans-2,cis-9-octadecadienoyl-CoA  (system)
   Genes: KQC44054.1
   Note: Reaction included by getModelFromHomology

34. fatty-acid--CoA ligase (arachidate), cell envelope, EC 6.2.1.3
   ATP + CoA + arachidate <-> AMP + diphosphate + icosanoyl-CoA  (system)
   Genes: KQC40859.1 or KQC41996.1 or KQC43218.1
   Note: Reaction included by getModelFromHomology

35. acyl-CoA oxidase (icosanoyl-CoA), EC 1.3.3.6
   oxygen + icosanoyl-CoA -> hydrogen peroxide + trans-icos-2-enoyl-CoA  (system)
   Genes: KQC44054.1
   Note: Reaction included by getModelFromHomology

36. fatty-acid--CoA ligase (behenate), cell envelope, EC 6.2.1.3
   ATP + CoA + behenate <-> AMP + diphosphate + docosanoyl-CoA  (system)
   Genes: KQC40859.1 or KQC41996.1 or KQC43218.1 or KQC45457.1
   Note: Reaction included by getModelFromHomology

37. acyl-CoA oxidase (docosanoyl-CoA), EC 1.3.3.6
   oxygen + docosanoyl-CoA -> hydrogen peroxide + trans-docos-2-enoyl-CoA  (system)
   Genes: KQC44054.1
   Note: Reaction included by getModelFromHomology

38. fatty-acid--CoA ligase (cerotic acid), cell envelope, EC 6.2.1.3
   ATP + cerotic acid + CoA <-> AMP + diphosphate + hexacosanoyl-CoA  (system)
   Genes: KQC40859.1 or KQC41996.1 or KQC43218.1 or KQC45457.1
   Note: Reaction included by getModelFromHomology

39. acyl-CoA oxidase (hexacosanoyl-CoA), EC 1.3.3.6
   hexacosanoyl-CoA + oxygen -> hydrogen peroxide + trans-hexacos-2-enoyl-CoA  (system)
   Genes: KQC44054.1
   Note: Reaction included by getModelFromHomology

40. acetyl-CoA C-acyltransferase (acetyl-CoA), EC 2.3.1.16
   acetoacetyl-CoA + CoA -> 2 acetyl-CoA  (system)
   Genes: KQC43355.1
   Note: Reaction included by getModelFromHomology

41. acetyl-CoA C-acyltransferase (butanoyl-CoA), EC 2.3.1.16
   CoA + 3-oxohexanoyl-CoA -> acetyl-CoA + butanoyl-CoA  (system)
   Genes: KQC43355.1
   Note: Reaction included by getModelFromHomology

42. acyl-CoA oxidase (butanoyl-CoA), EC 1.3.3.6
   oxygen + butanoyl-CoA -> hydrogen peroxide + but-2-enoyl-CoA  (system)
   Genes: KQC44054.1
   Note: Reaction included by getModelFromHomology

43. acetyl-CoA C-acyltransferase (hexanoyl-CoA), EC 2.3.1.16
   CoA + 3-oxooctanoyl-CoA -> acetyl-CoA + hexanoyl-CoA  (system)
   Genes: KQC43355.1
   Note: Reaction included by getModelFromHomology

44. acyl-CoA oxidase (hexanoyl-CoA), EC 1.3.3.6
   oxygen + hexanoyl-CoA -> hydrogen peroxide + trans-hex-2-enoyl-CoA  (system)
   Genes: KQC44054.1
   Note: Reaction included by getModelFromHomology

45. acetyl-CoA C-acyltransferase (stearoyl-CoA), EC 2.3.1.16
   CoA + 3-oxoicosanoyl-CoA -> acetyl-CoA + stearoyl-CoA  (system)
   Genes: KQC43355.1
   Note: Reaction included by getModelFromHomology

46. acetyl-CoA C-acyltransferase (icosanoyl-CoA), EC 2.3.1.16
   CoA + 3-oxodocosanoyl-CoA -> acetyl-CoA + icosanoyl-CoA  (system)
   Genes: KQC43355.1
   Note: Reaction included by getModelFromHomology

47. acetyl-CoA C-acyltransferase (docosanoyl-CoA), EC 2.3.1.16
   CoA + 3-oxotetracosanoyl-CoA -> acetyl-CoA + docosanoyl-CoA  (system)
   Genes: KQC43355.1
   Note: Reaction included by getModelFromHomology

48. acetyl-CoA C-acyltransferase (cis-tetradec-7-enoyl-CoA), EC 2.3.1.16
   CoA + 3-oxo-cis-hexadec-9-enoyl-CoA -> acetyl-CoA + cis-tetradec-7-enoyl-CoA  (system)
   Genes: KQC43355.1
   Note: Reaction included by getModelFromHomology

49. acyl-CoA oxidase (cis-tetradec-7-enoyl-CoA), EC 1.3.3.6
   oxygen + cis-tetradec-7-enoyl-CoA -> hydrogen peroxide + trans-2,cis-7-tetradecadienoyl-CoA  (system)
   Genes: KQC44054.1
   Note: Reaction included by getModelFromHomology

50. acetyl-CoA C-acyltransferase (cis-dodec-5-enoyl-CoA), EC 2.3.1.16
   CoA + 3-oxo-cis-tetradec-7-enoyl-CoA -> acetyl-CoA + cis-dodec-5-enoyl-CoA  (system)
   Genes: KQC43355.1
   Note: Reaction included by getModelFromHomology

51. acyl-CoA oxidase (cis-dodec-5-enoyl-CoA), EC 1.3.3.6
   oxygen + cis-dodec-5-enoyl-CoA -> hydrogen peroxide + trans-2,cis-5-dodecadienoyl-CoA  (system)
   Genes: KQC44054.1
   Note: Reaction included by getModelFromHomology

52. delta3,delta2-enoyl-CoA isomerase (trans-2,cis-5-dodecadienoyl-CoA), EC 5.3.3.8
   trans-2,cis-5-dodecadienoyl-CoA -> trans-3,cis-5-dodecadienoyl-CoA  (system)
   Genes: KQC40980.1 or KQC42371.1
   Note: Reaction included by getModelFromHomology

53. acetyl-CoA C-acyltransferase (cis-dec-3-enoyl-CoA), EC 2.3.1.16
   CoA + 3-oxo-cis-dodec-5-enoyl-CoA -> acetyl-CoA + cis-dec-3-enoyl-CoA  (system)
   Genes: KQC43355.1
   Note: Reaction included by getModelFromHomology

54. delta3,delta2-enoyl-CoA isomerase (cis-dec-3-enoyl-CoA), EC 5.3.3.8
   cis-dec-3-enoyl-CoA -> trans-dec-2-enoyl-CoA  (system)
   Genes: KQC40980.1 or KQC42371.1
   Note: Reaction included by getModelFromHomology

55. acetyl-CoA C-acyltransferase (cis-hexadec-7-enoyl-CoA), EC 2.3.1.16
   CoA + 3-oxo-cis-octadec-9-enoyl-CoA -> acetyl-CoA + cis-hexadec-7-enoyl-CoA  (system)
   Genes: KQC43355.1
   Note: Reaction included by getModelFromHomology

56. acyl-CoA oxidase (cis-hexadec-7-enoyl-CoA), EC 1.3.3.6
   oxygen + cis-hexadec-7-enoyl-CoA -> hydrogen peroxide + trans-2,cis-7-hexadecadienoyl-CoA  (system)
   Genes: KQC44054.1
   Note: Reaction included by getModelFromHomology

57. acetyl-CoA C-acyltransferase (cis-tetradec-5-enoyl-CoA), EC 2.3.1.16
   CoA + 3-oxo-cis-hexadec-7-enoyl-CoA -> acetyl-CoA + cis-tetradec-5-enoyl-CoA  (system)
   Genes: KQC43355.1
   Note: Reaction included by getModelFromHomology

58. acyl-CoA oxidase (cis-tetradec-5-enoyl-CoA), EC 1.3.3.6
   oxygen + cis-tetradec-5-enoyl-CoA -> hydrogen peroxide + trans-2,cis-5-tetradecadienoyl-CoA  (system)
   Genes: KQC44054.1
   Note: Reaction included by getModelFromHomology

59. delta3,delta2-enoyl-CoA isomerase (trans-2,cis-5-tetradecadienoyl-CoA), EC 5.3.3.8
   trans-2,cis-5-tetradecadienoyl-CoA -> trans-3,cis-5-tetradecadienoyl-CoA  (system)
   Genes: KQC40980.1 or KQC42371.1
   Note: Reaction included by getModelFromHomology

60. acetyl-CoA C-acyltransferase (cis-dodec-3-enoyl-CoA), EC 2.3.1.16
   CoA + 3-oxo-cis-tetradec-5-enoyl-CoA -> acetyl-CoA + cis-dodec-3-enoyl-CoA  (system)
   Genes: KQC43355.1
   Note: Reaction included by getModelFromHomology

61. delta3,delta2-enoyl-CoA isomerase (cis-dodec-3-enoyl-CoA), EC 5.3.3.8
   cis-dodec-3-enoyl-CoA -> trans-dodec-2-enoyl-CoA  (system)
   Genes: KQC40980.1 or KQC42371.1
   Note: Reaction included by getModelFromHomology

62. 2,4-dienoyl-CoA reductase (trans-2,trans-4-dodecadienoyl-CoA), EC 1.3.1.34
   H+ + NADPH + trans-2,trans-4-dodecadienoyl-CoA -> NADP(+) + trans-dodec-3-enoyl-CoA  (system)
   Genes: KQC41528.1
   Note: Reaction included by getModelFromHomology

63. isocitrate dehydrogenase (NADP), EC 1.1.1.42
   isocitrate + NADP(+) <-> 2-oxoglutarate + CO2 + NADPH  (system)
   Genes: KQC41362.1 or KQC42281.1 or KQC45020.1
   Note: Reaction included by getModelFromHomology

64. isocitrate dehydrogenase (NADP+), peroxisomal, EC 1.1.1.42
   isocitrate + NADP(+) -> 2-oxoglutarate + CO2 + NADPH  (system)
   Genes: KQC41362.1 or KQC42281.1 or KQC45020.1
   Note: Reaction included by getModelFromHomology

65. delta3,delta2-enoyl-CoA isomerase (trans-dodec-3-enoyl-CoA), EC 5.3.3.8
   trans-dodec-3-enoyl-CoA -> trans-dodec-2-enoyl-CoA  (system)
   Genes: KQC40980.1 or KQC42371.1
   Note: Reaction included by getModelFromHomology

66. 2,4-dienoyl-CoA reductase (trans-2,trans-4-tetradecadienoyl-CoA), EC 1.3.1.34
   H+ + NADPH + trans-2,trans-4-tetradecadienoyl-CoA -> NADP(+) + trans-tetradec-3-enoyl-CoA  (system)
   Genes: KQC41528.1
   Note: Reaction included by getModelFromHomology

67. delta3,delta2-enoyl-CoA isomerase (trans-tetradec-3-enoyl-CoA), EC 5.3.3.8
   trans-tetradec-3-enoyl-CoA -> trans-tetradec-2-enoyl-CoA  (system)
   Genes: KQC40980.1 or KQC42371.1
   Note: Reaction included by getModelFromHomology